modelPP_galactosidase (edkerk/pcSecYeastSpecies): Transport, extracellular
Organism: Komagataella phaffii GS115
68 reactions.
The model file names no subsystems; reactions are grouped by the subsystem or pathway that their identifiers have in BiGG, VMH, KEGG or MetaCyc, so a group may be only a fragment of its pathway.

1. 2-hydroxybutyrate cotransport with proton (2HBt2)
   H+ [extracellular] + 2-Hydroxybutyrate [extracellular] ⇌ H+ [cytoplasm] + 2-Hydroxybutyrate [cytoplasm]

2. 8-Amino-7-oxononanoate reversible transport via proton symport (8AONNt2)
   H+ [extracellular] + 8-Amino-7-oxononanoate [extracellular] ⇌ H+ [cytoplasm] + 8-Amino-7-oxononanoate [cytoplasm]

3. D-arabinose reversible transport (ARAB_Dt)
   D-Arabinose [extracellular] ⇌ D-Arabinose [cytoplasm]

4. 7,8-Diaminononanoate reversible transport via proton symport (DANNt2)
   H+ [extracellular] + 7,8-Diaminononanoate [extracellular] ⇌ H+ [cytoplasm] + 7,8-Diaminononanoate [cytoplasm]

5. potassium transport in via proton symport (Kt2)
   H+ [extracellular] + potassium [extracellular] ⇌ H+ [cytoplasm] + potassium [cytoplasm]

6. melibiose transport in via symport (MELIBt2)
   H+ [extracellular] + Melibiose [extracellular] → H+ [cytoplasm] + Melibiose [cytoplasm]

7. sucrose transport in via proton symport (SUCRt2)
   H+ [extracellular] + Sucrose [extracellular] → H+ [cytoplasm] + Sucrose [cytoplasm]

8. 2-methylbutyl transport (extracellular) (2MBACt)
   2-methylbutyl acetate [cytoplasm] → 2-methylbutyl acetate [extracellular]

9. Acetyl-CoA:alcohol O-acetyltransferase (ACESt)
   ethylacetate [cytoplasm] → ethylacetate [extracellular]

10. Isoamyl acetate transport (IAMACt)
   Isoamyl acetate [cytoplasm] → Isoamyl acetate [extracellular]

11. isobutyl acetate transport (IBUTACt)
   isobutyl acetate [cytoplasm] → isobutyl acetate [extracellular]

12. Phenethyl acetate transport (PHEACt)
   Phenethyl acetate [cytoplasm] → Phenethyl acetate [extracellular]

13. Taurine transport (TAURt)
   Taurine [cytoplasm] ⇌ Taurine [extracellular]

14. 5-Aminolevulinate transport in via proton symport (5AOPt2)
   H+ [extracellular] + 5-Aminolevulinate [extracellular] → H+ [cytoplasm] + 5-Aminolevulinate [cytoplasm]

15. citrate reversible transport via symport (CITt2r)
   H+ [extracellular] + Citrate [extracellular] ⇌ H+ [cytoplasm] + Citrate [cytoplasm]

16. Octadecynoate (n-C18:2) transport in via uniport (OCDCYAt)
   octadecadienoate [extracellular] → octadecadienoate [cytoplasm]

17. PAP reversible uniport (PAPt)
   Adenosine 3',5'-bisphosphate [extracellular] ⇌ Adenosine 3',5'-bisphosphate [cytoplasm]

18. acetaldehyde reversible transport (ACALDt)
   Acetaldehyde [extracellular] ⇌ Acetaldehyde [cytoplasm]

19. L-arabinoase extracellular transport (ARAB_Lt)
   L-Arabinose [extracellular] ⇌ L-Arabinose [cytoplasm]

20. deoxyadenosine transport in via proton symport (DADNt2)
   H+ [extracellular] + Deoxyadenosine [extracellular] → H+ [cytoplasm] + Deoxyadenosine [cytoplasm]

21. deoxycytidine transport in via proton symport (DCYTt2)
   H+ [extracellular] + Deoxycytidine [extracellular] → H+ [cytoplasm] + Deoxycytidine [cytoplasm]

22. deoxyguanosine transport in via proton symport (DGSNt2)
   H+ [extracellular] + Deoxyguanosine [extracellular] → H+ [cytoplasm] + Deoxyguanosine [cytoplasm]

23. deoxyinosine transport in via proton symport (DINSt2)
   H+ [extracellular] + Deoxyinosine [extracellular] → H+ [cytoplasm] + Deoxyinosine [cytoplasm]

24. dTTP reversible uniport (DTTPt)
   dTTP [extracellular] ⇌ dTTP [cytoplasm]

25. deoxyuridine transport in via proton symport (DURIt2)
   H+ [extracellular] + Deoxyuridine [extracellular] → H+ [cytoplasm] + Deoxyuridine [cytoplasm]

26. ethanolamine transport via diffusion (extracellular) (ETHAt)
   Ethanolamine [extracellular] ⇌ Ethanolamine [cytoplasm]

27. D-glucosamine 6-phosphate reversible uniport (GAM6Pt)
   D-Glucosamine 6-phosphate [extracellular] ⇌ D-Glucosamine 6-phosphate [cytoplasm]

28. Glycoaldehydye reversible transport (GCALDt)
   Glycolaldehyde [extracellular] ⇌ Glycolaldehyde [cytoplasm]

29. guanosine transport in via proton symport (GSNt2)
   H+ [extracellular] + Guanosine [extracellular] → H+ [cytoplasm] + Guanosine [cytoplasm]

30. oxidized glutathione irreversible uniport (GTHOXti)
   Oxidized glutathione [extracellular] → Oxidized glutathione [cytoplasm]

31. Hexadecanoate (n-C16:0) transport in via uniport (HDCAt)
   Hexadecanoate [extracellular] ⇌ Hexadecanoate [cytoplasm]

32. hexadecenoate (n-C16:1) transport in via uniport (HDCEAt)
   Hexadecenoate [extracellular] ⇌ Hexadecenoate [cytoplasm]

33. hypoxanthine reversible transport via proton symport (HXANt2r)
   H+ [extracellular] + Hypoxanthine [extracellular] ⇌ H+ [cytoplasm] + Hypoxanthine [cytoplasm]

34. nmntp (NMNTP)
   H+ [extracellular] + Nicotinamide D-ribonucleotide [extracellular] → H+ [cytoplasm] + Nicotinamide D-ribonucleotide [cytoplasm]

35. Octadecanoate (n-C18:0) transport in via uniport (OCDCAt)
   octadecanoate [extracellular] ⇌ octadecanoate [cytoplasm]

36. L-sorbitol transport via passive diffusion (SBT_Lt)
   L-Sorbitol [extracellular] ⇌ L-Sorbitol [cytoplasm]

37. L-sorbose reversible transport (SRB_Lt)
   L-Sorbose [extracellular] ⇌ L-Sorbose [cytoplasm]

38. succinate transport via proton symport (SUCCt2r)
   H+ [extracellular] + Succinate [extracellular] ⇌ H+ [cytoplasm] + Succinate [cytoplasm]

39. thymine reversible transport via proton antiport (THYMt3r)
   H+ [extracellular] + Thymine [cytoplasm] ⇌ H+ [cytoplasm] + Thymine [extracellular]

40. trehalose transport in via proton symporter (TREt2)
   Trehalose [extracellular] + H+ [extracellular] → H+ [cytoplasm] + Trehalose [cytoplasm]

41. xanthine reversible transport (XANt)
   Xanthine [extracellular] ⇌ Xanthine [cytoplasm]

42. xanthosine transport in via proton symport (XTSNt2)
   H+ [extracellular] + Xanthosine [extracellular] → H+ [cytoplasm] + Xanthosine [cytoplasm]

43. D-xylose reversible transport (XYLt)
   D-Xylose [extracellular] ⇌ D-Xylose [cytoplasm]

44. Xylitol transport via passive diffusion (XYLTt)
   Xylitol [extracellular] ⇌ Xylitol [cytoplasm]

45. 2-Methylbutanal transport (extracellular) (2MBALDt)
   2-Methylbutanal [cytoplasm] ⇌ 2-Methylbutanal [extracellular]

46. 2-methyl-1-butanol transport (extracellular) (2MBTOHt)
   2-methyl-1-butanol [cytoplasm] ⇌ 2-methyl-1-butanol [extracellular]

47. 2-methylpropanal transport (extracellular) (2MPPALt)
   2-methylpropanal [cytoplasm] ⇌ 2-methylpropanal [extracellular]

48. 2-phenylethanol reversible transport (2PHETOHt)
   2-Phenylethanol [extracellular] ⇌ 2-Phenylethanol [cytoplasm]

49. 2-Isopropylmalate transport, diffusion (3C3HMPt)
   3-Carboxy-3-hydroxy-4-methylpentanoate [cytoplasm] ⇌ 3-Carboxy-3-hydroxy-4-methylpentanoate [extracellular]

50. 3-methylbutanal transport (extracellular) (3MBALDt)
   3-Methylbutanal [cytoplasm] ⇌ 3-Methylbutanal [extracellular]

51. 3mop reversible trasport (3MOPt)
   (S)-3-Methyl-2-oxopentanoate [extracellular] ⇌ (S)-3-Methyl-2-oxopentanoate [cytoplasm]

52. glyoxylate transport (GLXt)
   Glyoxylate [cytoplasm] ⇌ Glyoxylate [extracellular]

53. isoamyl alcohol transport (extracellular) (IAMOHt)
   Isoamyl alcohol [cytoplasm] ⇌ Isoamyl alcohol [extracellular]

54. isobutyl alcohol transport (extracellular) (IBUTOHt)
   Isobutyl alcohol [cytoplasm] ⇌ Isobutyl alcohol [extracellular]

55. Tryptophol transport (extracellular (IND3ETHt)
   Indole-3-ethanol [cytoplasm] ⇌ Indole-3-ethanol [extracellular]

56. NADP transporter (NADPt)
   NADP [cytoplasm] ⇌ NADP [extracellular]

57. Oxaloacetate transport (OAAt), EC 5.3.2.2
   Oxaloacetate [cytoplasm] ⇌ Oxaloacetate [extracellular]

58. Phenylacetaldehyde transport (extracellular) (PACALDt)
   Phenylacetaldehyde [cytoplasm] ⇌ Phenylacetaldehyde [extracellular]

59. fatty acid transport (TTDCAtr)
   tetradecanoate [extracellular] ⇌ tetradecanoate [cytoplasm]

60. CO2 transporter via diffusion (CO2t)
   CO2 [extracellular] ⇌ CO2 [cytoplasm]

61. ethanol reversible transport (ETOHt)
   Ethanol [extracellular] ⇌ Ethanol [cytoplasm]

62. formate transport via diffusion (FORt)
   Formate [extracellular] ⇌ Formate [cytoplasm]

63. o2 transport (diffusion) (O2t)
   Oxygen [extracellular] ⇌ Oxygen [cytoplasm]

64. Octadecenoate (n-C18:1) transport in via uniport (OCDCEAt)
   octadecenoate [extracellular] ⇌ octadecenoate [cytoplasm]

65. D-sorbitol transport via passive diffusion (SBT_Dt)
   D-Sorbitol [extracellular] ⇌ D-Sorbitol [cytoplasm]

66. H+ diffusion (Ht)
   H+ [cytoplasm] → H+ [extracellular]

67. 2-oxoglutarate reversible transport via symport (AKGt2r)
   H+ [extracellular] + 2-Oxoglutarate [extracellular] ⇌ H+ [cytoplasm] + 2-Oxoglutarate [cytoplasm]

68. alpha-ketoglutarate/malate transporter (AKGMAL)
   2-Oxoglutarate [cytoplasm] + L-Malate [extracellular] ⇌ L-Malate [cytoplasm] + 2-Oxoglutarate [extracellular]